One subsystem of 259.5 (emmamglass/ProbioticsAndWomensHealth), a genome-scale metabolic model of Sphingobacterium thalpophilum: 12 reactions and 15 genes.
The model file names no subsystems; reactions are grouped by the subsystem or pathway that their identifiers have in BiGG, VMH, KEGG or MetaCyc, so a group may be only a fragment of its pathway.
The model names genes by KEGG entries, such as mtv:RVBD_0781. These are probably homologs, not this organism's own genes.

1. 3,4-Dihydroxy-L-Phenylalanine:Oxygen 4,5-Oxidoreductase (Recyclizing), EC 1.13.11.-, 1.13.11.29
   L-Dopa + O2 → 4-(L-Alanin-3-yl)-2-hydroxy-cis,cis-muconate 6-semialdehyde + H+  (cytosol)
   Genes: mtv:RVBD_0781 or stha:NCTC11429_00516

2. Homogentisate 1,2-dioxygenase, EC 1.13.11.5
   Homogentisate + O2 → 4-Maleylacetoacetate + H+  (cytosol)
   Genes: stha:NCTC11429_03225

3. Adrenaline Oxidase, EC 1.4.3.4
   L-Adrenaline + H2O + O2 → H2O2 + Methanamine + 3,4-Dihydroxymandelaldehyde  (cytosol)
   Genes: sme:SM_b21110

4. 3,4-Dihydroxyphenylglycolaldehyde Reductase, EC 1.1.1.1
   3,4-Dihydroxymandelaldehyde + NADH + H+ ⇌ 3,4-Dihydroxyphenylethyleneglycol + NAD  (cytosol)
   Genes: stha:NCTC11429_01394 or hya:HY04AAS1_1631 or stha:NCTC11429_02458 or bpe:BP0777 or pek:FFJ24_001340 or mch:Mchl_3368 or ncl:C5F47_08205 or bcf:bcf_17305 or btk:BT9727_0165

5. Normetanephrine Oxidase, EC 1.4.3.4
   L-Normetanephrine + H2O + O2 → 3-Methoxy-4-hydroxyphenylglycolaldehyde + NH3 + H2O2  (cytosol)
   Genes: sme:SM_b21110

6. 4-(2-Aminoethyl)-1,2-benzenediol:oxygen, EC 1.4.3.21, 1.4.3.4, 1.4.3.6
   Dopamine + H2O + O2 → Protocatechuatealdehyde + NH3 + H2O2  (cytosol)
   Genes: sme:SM_b21110

7. Tyramine:oxygen oxidoreductase(deaminating)(flavin-containing), EC 1.4.3.21, 1.4.3.4, 1.4.3.6
   Tyramine + H2O + O2 → 4-Hydroxyphenylacetaldehyde + NH3 + H2O2  (cytosol)
   Genes: sme:SM_b21110

8. Metanephrine Oxidase, EC 1.4.3.4
   L-Metanephrine + H2O + O2 → H2O2 + Methanamine + 3-Methoxy-4-hydroxyphenylglycolaldehyde  (cytosol)
   Genes: sme:SM_b21110

9. 3-Methoxytyramine:Oxygen Oxidoreductase (Deaminating) (Copper-Containing), EC 1.4.3.4
   3-Methoxytyramine + H2O + O2 → 3-Methoxy-4-hydroxyphenylacetaldehyde + NH3 + H2O2  (cytosol)
   Genes: sme:SM_b21110

10. Noradrenaline Oxidase, EC 1.4.3.4
   Arterenol + H2O + O2 → NH3 + H2O2 + 3,4-Dihydroxymandelaldehyde  (cytosol)
   Genes: sme:SM_b21110

11. 4-Fumarylacetoacetate fumarylhydrola, EC 3.7.1.2
   Fumarylacetoacetate + H2O → H+ + Fumarate + Acetoacetate  (cytosol)
   Genes: stha:NCTC11429_03223

12. 3-Fumarylpyruvate Fumarylhydrolase, EC 3.7.1.-, 3.7.1.20, 3.7.1.5
   3-Fumarylpyruvate + H2O → Pyruvate + H+ + Fumarate  (cytosol)
   Genes: stha:NCTC11429_02045

Genes: stha:NCTC11429_01394, hya:HY04AAS1_1631, stha:NCTC11429_02458, bpe:BP0777, pek:FFJ24_001340, mch:Mchl_3368, ncl:C5F47_08205, bcf:bcf_17305, btk:BT9727_0165, mtv:RVBD_0781, stha:NCTC11429_00516, stha:NCTC11429_03225, sme:SM_b21110, stha:NCTC11429_03223, stha:NCTC11429_02045

Subsystem: Tyrosine metabolism